Starch and sucrose metabolism in Escherichia coli (strain K12 / DH10B)
Subsystem of Path2Models BMID000000141304, a genome-scale metabolic model of Escherichia coli (strain K12 / DH10B). It holds 34 reactions and 36 genes.
The model assigns no subsystems; reactions are grouped by the KEGG pathway of their KEGG reaction, so a group may be only a fragment of its pathway. Arrows are two-way because the pipeline did not curate directions.

1. alpha-D-Glucose 6-phosphate ketol-isomerase, EC 5.3.1.9
   beta-D-fructofuranose 6-phosphate(2-) <-> alpha-D-glucose 6-phosphate(2-)  (intracellular)
   Genes: ECDH10B_4214

2. alpha-D-Glucose 1-phosphate 1,6-phosphomutase, EC 5.4.2.10, 5.4.2.2, 5.4.2.5, 5.4.2.6, 5.4.2.8
   alpha-D-glucose 6-phosphate(2-) <-> alpha-D-glucose 1-phosphate(2-)  (intracellular)
   Genes: ECDH10B_0753

3. UTP:alpha-D-glucose-1-phosphate uridylyltransferase, EC 2.7.7.9
   H(+) + diphosphate(3-) + UDP-D-glucose(2-) <-> H(+) + UTP (3-) + alpha-D-glucose 1-phosphate(2-)  (intracellular)
   Genes: ECDH10B_1296 or ECDH10B_2192

4. UDP-glucose glucophosphohydrolase, EC 3.6.1.45, 3.6.1.8, 3.6.1.9
   H2O + UDP-D-glucose(2-) <-> 2 H(+) + UMP(2-) + alpha-D-glucose 1-phosphate(2-)  (intracellular)
   Genes: ECDH10B_2948

5. ATP:alpha-D-glucose-1-phosphate adenylyltransferase, EC 2.7.7.27
   H(+) + ATP + alpha-D-glucose 1-phosphate(2-) <-> diphosphate(3-) + ADP-D-glucose  (intracellular)
   Genes: ECDH10B_3604

6. ADP-glucose:1,4-alpha-D-glucan 4-alpha-D-glucosyltransferase, EC 2.4.1.21
   linear maltodextrin + ADP <-> ADP-D-glucose + linear maltodextrin  (intracellular)
   Genes: ECDH10B_3603

7. 1,4-alpha-D-Glucan:1,4-alpha-D-glucan 6-alpha-D-(1,4-alpha-D-glucano)-transferase, EC 2.4.1.18
   linear maltodextrin <-> starch  (intracellular)
   Genes: ECDH10B_3606

8. 1,4-alpha-D-Glucan glucanohydrolase, EC 3.2.1.1
   starch <-> starch + H2O  (intracellular)
   Genes: ECDH10B_2068 or ECDH10B_3752

9. 1,4-alpha-D-Glucan:orthophosphate alpha-D-glucosyltransferase, EC 2.4.1.1
   linear maltodextrin + alpha-D-glucose 1-phosphate(2-) <-> starch + phosphate  (intracellular)
   Genes: ECDH10B_3592 or ECDH10B_3602

10. R09995
   alpha,alpha-trehalose <-> starch  (intracellular)
   Genes: ECDH10B_3605

11. 1,4-alpha-D-Glucan:1,4-alpha-D-glucan 4-alpha-D-glycosyltransferase, EC 2.4.1.25
   maltose <-> D-glucopyranose + linear maltodextrin  (intracellular)
   Genes: ECDH10B_3591 or ECDH10B_0359 or ECDH10B_4068

12. alpha,alpha-trehalose glucohydrolase, EC 3.2.1.28
   alpha,alpha-trehalose + H2O <-> 2 D-glucopyranose  (intracellular)
   Genes: ECDH10B_1250 or ECDH10B_3696

13. alpha,alpha-Trehalose-6-phosphate phosphoglucohydrolase, EC 3.2.1.122, 3.2.1.93
   H2O + alpha,alpha-trehalose 6-phosphate(2-) <-> D-glucopyranose + beta-D-glucose 6-phosphate(2-)  (intracellular)
   Genes: ECDH10B_4434

14. beta-D-Glucose 1-phosphate 1,6-phosphomutase, EC 5.4.2.6
   beta-D-glucose 1-phosphate(2-) <-> beta-D-glucose 6-phosphate(2-)  (intracellular)
   Genes: ECDH10B_1434

15. sucrose:phosphate alpha-D-glucosyltransferase, EC 2.4.1.7
   sucrose + phosphate <-> beta-D-fructofuranose + alpha-D-glucose 1-phosphate(2-)  (intracellular)
   Genes: ECDH10B_1426

16. ATP:D-fructose 6-phosphotransferase, EC 2.7.1.1, 2.7.1.4
   H(+) + ADP + beta-D-fructofuranose 6-phosphate(2-) <-> beta-D-fructofuranose + ATP  (intracellular)
   Genes: ECDH10B_0351

17. sucrose alpha-glucohydrolase, EC 3.2.1.20, 3.2.1.21, 3.2.1.22, 3.2.1.26, 3.2.1.48
   sucrose + H2O <-> beta-D-fructofuranose + alpha-D-glucose  (intracellular)
   Genes: ECDH10B_0359 or ECDH10B_4068

18. ATP:alpha-D-glucose 6-phosphotransferase, EC 2.7.1.1, 2.7.1.2
   H(+) + alpha-D-glucose 6-phosphate(2-) + ADP <-> ATP + alpha-D-glucose  (intracellular)
   Genes: ECDH10B_2553

19. D-Glucoside glucohydrolase, EC 3.2.1.21
   H2O + D-glucoside <-> a primary alcohol + alpha-D-glucose  (intracellular)
   Genes: ECDH10B_2288

20. beta-D-glucuronoside glucuronosohydrolase, EC 3.2.1.31
   acceptor beta-D-glucuronoside + H2O <-> D-glucopyranuronate + a primary alcohol  (intracellular)
   Genes: ECDH10B_1750

21. maltose glucohydrolase, EC 3.2.1.20
   maltose + H2O <-> 2 alpha-D-glucose  (intracellular)
   Genes: ECDH10B_0359 or ECDH10B_4068 or ECDH10B_3591

22. alpha-D-Glucose 6-phosphate phosphohydrolase, EC 3.1.3.9
   H2O + alpha-D-glucose 6-phosphate(2-) <-> phosphate + alpha-D-glucose  (intracellular)
   Genes: ECDH10B_2553

23. D-Glucose-1-phosphate:D-glucose-1-phosphate 6-phosphotransferase, EC 2.7.1.41
   alpha-D-glucose 1,6-bisphosphate(4-) + alpha-D-glucose <-> 2 alpha-D-glucose 1-phosphate(2-)  (intracellular)
   Genes: ECDH10B_1074

24. UDPglucose:D-glucose-6-phosphate 1-alpha-D-glucosyltransferase, EC 2.4.1.15
   H(+) + UDP + alpha,alpha-trehalose 6-phosphate(2-) <-> alpha-D-glucose 6-phosphate(2-) + UDP-D-glucose(2-)  (intracellular)
   Genes: ECDH10B_2037

25. UDP-glucose:NAD+ 6-oxidoreductase, EC 1.1.1.22
   H2O + UDP-D-glucose(2-) + 2 NAD(+) <-> 3 H(+) + 2 NADH(2-) + UDP-alpha-D-glucuronate(3-)  (intracellular)
   Genes: ECDH10B_2176

26. UDP-glucose:glycogen 4-alpha-D-glucosyltransferase, EC 2.4.1.12
   UDP + Cellulose <-> UDP-D-glucose(2-) + Cellulose  (intracellular)
   Genes: ECDH10B_3710

27. 1,4-beta-D-Glucan glucohydrolase, EC 3.2.1.21
   H2O + Cellulose <-> beta-D-glucose + Cellulose  (intracellular)
   Genes: ECDH10B_2288

28. cellobiose glucohydrolase, EC 3.2.1.21
   H2O + cellobiose <-> 2 beta-D-glucose  (intracellular)
   Genes: ECDH10B_2288

29. 1,4-(1,3;1,4)-beta-D-Glucan 4-glucanohydrolase, EC 3.2.1.4, 3.2.1.91
   H2O + Cellulose <-> cellobiose + Cellulose  (intracellular)
   Genes: ECDH10B_3708

30. Pectin pectylhydrolase, EC 3.1.1.11
   H2O + a pectin <-> methanol + Pectate  (intracellular)
   Genes: ECDH10B_0840

31. Trehalose-6-phosphate phosphohydrolase, EC 3.1.3.12
   H2O + alpha,alpha-trehalose 6-phosphate(2-) <-> alpha,alpha-trehalose + phosphate  (intracellular)
   Genes: ECDH10B_2038

32. R02780, EC 2.7.1.69
   2 H(+) + alpha,alpha-trehalose 6-phosphate(2-) + Protein histidine <-> alpha,alpha-trehalose + Protein N(pi)-phospho-L-histidine  (intracellular)
   Genes: ECDH10B_2582 or ECDH10B_4435

33. Protein-N(pai)-phosphohistidine:sugar N(pai)-phosphotransferase, EC 2.7.1.69
   2 H(+) + maltose 6'-phosphate(2-) + Protein histidine <-> maltose + Protein N(pi)-phospho-L-histidine  (intracellular)
   Genes: ECDH10B_1754 or ECDH10B_2582

34. D-xylose xylohydrolase, EC 3.2.1.37
   H2O + 1,4-beta-D-Xylan <-> D-xylose + 1,4-beta-D-Xylan  (intracellular)
   Genes: ECDH10B_0258